TBepi3256Balanced (celawson87/reverseEcology), a genome-scale metabolic model of an organism or community that the file does not name: subsystems with one or two reactions (part 2 of 2)

Branched-Chain Amino Acid Biosynthesis|Acetoin, butanediol metabolism
- 2-Oxobutyrate + 2-Hydroxyethyl-ThPP <-> 2-Aceto-2-hydroxybutanoate + TPP in the cytoplasm. (S)-2-Aceto-2-hydroxybutanoate pyruvate-lyase (carboxylating) (EC 2.2.1.6), encoded by kb|g.236059.CDS.862 and kb|g.236059.CDS.861.
- ALCTT + TPP <-> Pyruvate + 2-Hydroxyethyl-ThPP in the cytoplasm. 2-Acetolactate pyruvate-lyase (carboxylating) (EC 2.2.1.6), encoded by kb|g.236059.CDS.862 and kb|g.236059.CDS.861.

Pyruvate metabolism I: anaplerotic reactions, PEP
- H+ + GTP + Oxaloacetate -> CO2 + GDP + Phosphoenolpyruvate in the cytoplasm. GTP:oxaloacetate carboxy-lyase (transphosphorylating) (EC 4.1.1.32), encoded by kb|g.236059.CDS.159.

Phosphate metabolism
- H+ [extracellular] + Phosphate [extracellular] -> H+ [cytoplasm] + Phosphate [cytoplasm]. PIt6 (EC 2.A.20.-.-), encoded by kb|g.236059.CDS.111.
- H+ [extracellular] + PPi [extracellular] -> H+ [cytoplasm] + PPi [cytoplasm]. phosphate ABC transporter permease protein, encoded by kb|g.236059.CDS.111.

Photorespiration (oxidative C2 cycle)|Glyoxylate bypass|Serine-glyoxylate cycle
- Malyl-CoA <-> Acetyl-CoA + Glyoxalate in the cytoplasm. (3S)-3-Carboxy-3-hydroxypropanoyl-CoA glyoxylate-lyase (EC 4.1.3.24), encoded by kb|g.236059.CDS.505.

Inorganic Sulfur Assimilation|Sulfate assimilation|Cysteine Biosynthesis
- ATP + H2O + GTP + Sulfate <-> Phosphate + GDP + PPi + APS in the cytoplasm. Sulfate adenyltransferase (EC 2.7.7.4), encoded by kb|g.236059.CDS.654 and kb|g.236059.CDS.655.

UDP-N-acetylmuramate from Fructose-6-phosphate Biosynthesis|Sialic Acid Metabolism
- D-Glucosamine1-phosphate <-> D-Glucosamine phosphate in the cytoplasm. D-Glucosamine 1-phosphate 1,6-phosphomutase (EC 5.4.2.10, 5.4.2.2), encoded by kb|g.236059.CDS.1357.

Dehydrogenase complexes|Methionine Degradation|Pyruvate metabolism II: acetyl-CoA, acetogenesis from pyruvate
- CO2 + 2-Hydroxyethyl-ThPP -> H+ + Pyruvate + TPP in the cytoplasm. pyruvate:thiamin diphosphate acetaldehydetransferase (EC 1.2.4.1, 2.2.1.6, 4.1.1.1), encoded by kb|g.236059.CDS.862 and kb|g.236059.CDS.861.

Ammonia assimilation
- NH3 [extracellular] <-> NH3 [cytoplasm]. Ammonia transport via diffusion, encoded by kb|g.236059.CDS.1771 or kb|g.236059.CDS.932.

Glycolysis and Gluconeogenesis, including Archaeal enzymes|Calvin-Benson cycle
- NAD + Phosphate + Glyceraldehyde3-phosphate <-> NADH + 1,3-Bisphospho-D-glycerate in the cytoplasm. D-Glyceraldehyde-3-phosphate:NAD+ oxidoreductase(phosphorylating) (EC 1.2.1.12, 1.2.1.13, 1.2.1.59), encoded by kb|g.236059.CDS.638.

Perosamine Synthesis Vibrio|Colanic acid biosynthesis
- GDP-mannose -> H2O + GDP-4-dehydro-D-rhamnose in the cytoplasm. GDPmannose 4,6-hydro-lyase (EC 4.2.1.47), encoded by kb|g.236059.CDS.1134.

Peptidoglycan Biosynthesis|Methicillin resistance in Staphylococci|Peptidoglycan Biosynthesis 2
- ATP + meso-2,6-Diaminopimelate + UDP-N-acetylmuramoyl-L-alanyl-D-glutamate -> ADP + H+ + Phosphate + UDP-N-acetylmuramoyl-L-alanyl-D-gamma-glutamyl-meso-2-6-diaminopimelate in the cytoplasm. UDP-N-acetylmuramoyl-L-alanyl-D-glutamate:meso-2,6- (EC 6.3.2.13), encoded by kb|g.236059.CDS.1032.

Staphylococcal pathogenicity islands SaPI|Purine conversions
- ATP + H2O + L-Glutamine + XMP -> H+ + L-Glutamate + AMP + PPi + GMP in the cytoplasm. Xanthosine-5'-phosphate:L-glutamine amido-ligase (AMP-forming) (EC 6.3.5.2), encoded by kb|g.236059.CDS.848.

Inorganic Sulfur Assimilation|Cysteine Biosynthesis
- 3-phosphoadenylylsulfate + trdrd -> Sulfite + trdox + Adenosine 3-5-bisphosphate in the cytoplasm. adenosine 3',5'-bisphosphate,sulfite:oxidized-thioredoxin oxidoreductase (EC 1.8.4.8), encoded by kb|g.236059.CDS.653 and kb|g.236059.CDS.653.
- APS + trdrd -> AMP + Sulfite + trdox in the cytoplasm. APSPTi (EC 1.8.4.10), encoded by kb|g.236059.CDS.653 and kb|g.236059.CDS.653.

Calvin-Benson cycle|Pyridoxin (Vitamin B6) Biosynthesis|Glutaredoxins|Redox-dependent regulation of nucleus processes|Glycolysis and Gluconeogenesis|Entner-Doudoroff Pathway
- NAD + H2O + D-Erythrose4-phosphate -> 2 H+ + NADH + 4-Phosphoerythronate in the cytoplasm. D-erythrose 4-phosphate:NAD+ oxidoreductase (EC 1.2.1.72), encoded by kb|g.236059.CDS.638.

F0F1-type ATP synthase
- ADP [cytoplasm] + Phosphate [cytoplasm] + 4 H+ [extracellular] <-> ATP [cytoplasm] + 3 H+ [cytoplasm] + H2O [cytoplasm]. ATP synthase (four protons for one ATP) (EC 3.6.3.14), encoded by unknown genes and kb|g.236059.CDS.90 and kb|g.236059.CDS.91 and kb|g.236059.CDS.92 and unknown genes.

Proline Synthesis|Proline, 4-hydroxyproline uptake and utilization
- ATP + H+ + L-Glutamate <-> ADP + L-Glutamyl 5-phosphate in the cytoplasm. ATP:L-glutamate 5-phosphotransferase (EC 2.7.2.11), encoded by kb|g.236059.CDS.1289.

De Novo Pyrimidine Synthesis|Allantoin degradation|YgfZ|Zinc regulated enzymes
- H2O + S-Dihydroorotate <-> H+ + N-Carbamoyl-L-aspartate in the cytoplasm. (S)-Dihydroorotate amidohydrolase (EC 3.5.2.3), encoded by kb|g.236059.CDS.670.

MLST|Glycerolipid and Glycerophospholipid Metabolism in Bacteria|Dihydroxyacetone kinases|Glycerol and Glycerol-3-phosphate Uptake and Utilization
- ATP + Glycerol <-> ADP + Glycerol-3-phosphate in the cytoplasm. ATP:glycerol 3-phosphotransferase (EC 2.7.1.30), encoded by kb|g.236059.CDS.1298.

Glycine and Serine Utilization|Serine Biosynthesis|Pyridoxin (Vitamin B6) Biosynthesis|Aminotransferases:Aromatic Pathway and More, A work in progress
- 2-Oxoglutarate + phosphoserine <-> 3-Phosphonooxypyruvate + L-Glutamate in the cytoplasm. 3-Phosphoserine:2-oxoglutarate aminotransferase (EC 2.6.1.52), encoded by kb|g.236059.CDS.298.
- 2-Oxoglutarate + 4-(Phosphonooxy)-threonine <-> L-Glutamate + 2-Oxo-3-hydroxy-4-phosphobutanoate in the cytoplasm. O-Phospho-4-hydroxy-L-threonine:2-oxoglutarate aminotransferase (EC 2.6.1.52), encoded by kb|g.236059.CDS.298.

Inositol catabolism
- CoA + NAD + 3-Oxopropanoate <-> Acetyl-CoA + NADH + CO2 in the cytoplasm. 3-Oxopropanoate:NAD+ oxidoreductase (decarboxylating, (EC 1.2.1.18, 1.2.1.27), encoded by kb|g.236059.CDS.1306.

Transport of Manganese
- H+ [extracellular] + Mn2+ [extracellular] -> H+ [cytoplasm] + Mn2+ [cytoplasm]. manganese transport in via proton symport (EC 2.A.55.-.-), encoded by kb|g.236059.CDS.1006.

Glycine and Serine Utilization|Serine Biosynthesis|Glycine cleavage system|Serine-glyoxylate cycle|Glycine Biosynthesis|Folate Biosynthesis|Flavohaemoglobin|Photorespiration (oxidative C2 cycle)|Folate Biosynthesis (Phoenix Copy)|5-FCL-like protein
- Glycine + H2O + 5-10-Methylenetetrahydrofolate <-> Tetrahydrofolate + L-Serine in the cytoplasm. 5,10-Methylenetetrahydrofolate:glycine hydroxymethyltransferase (EC 2.1.2.1), encoded by kb|g.236059.CDS.1254.

Riboflavin, FMN and FAD metabolism|YgfZ
- 3 H2O + GTP -> H+ + Formate + PPi + 2,5-Diamino-6-(5'-phosphoribosylamino)-4-pyrimidineone in the cytoplasm. GTP 7,8-8,9-dihydrolase (pyrophosphate-forming) (EC 3.5.4.25), encoded by kb|g.236059.CDS.696.
- D-Ribulose5-phosphate -> H+ + Formate + 3-4-dihydroxy-2-butanone4-phosphate in the cytoplasm. 3,4-Dihydroxy-2-butanone 4-phosphate synthase (EC 4.1.99.12), encoded by kb|g.236059.CDS.696 and kb|g.236059.CDS.696.

One-carbon metabolism by tetrahydropterines|Serine-glyoxylate cycle
- NADP + 5-10-Methylenetetrahydrofolate <-> NADPH + 5-10-Methenyltetrahydrofolate in the cytoplasm. 5,10-methylenetetrahydrofolate:NADP+ oxidoreductase (EC 1.5.1.5), encoded by kb|g.236059.CDS.373 and kb|g.236059.CDS.373.

Fatty Acid Biosynthesis FASII|Na+ translocating decarboxylases and related biotin-dependent enzymes
- Acetyl-CoA + Carboxybiotin-carboxyl-carrier protein -> Malonyl-CoA + Holo-[carboxylase] in the cytoplasm. Acetyl-CoA:carbon-dioxide ligase (ADP-forming) (EC 6.4.1.2), encoded by kb|g.236059.CDS.331 and kb|g.236059.CDS.331.

Nonmevalonate Branch of Isoprenoid Biosynthesis|Isoprenoid Biosynthesis
- H+ + NADH + 2-C-methyl-D-erythritol2-4-cyclodiphosphate -> NAD + H2O + 1-Hydroxy-2-methyl-2-butenyl 4-diphosphate in the cytoplasm. MECDPDH, encoded by kb|g.236059.CDS.447.

Transport of Zinc
- ATP [cytoplasm] + H2O [cytoplasm] + Zn2+ [extracellular] -> ADP [cytoplasm] + H+ [cytoplasm] + Phosphate [cytoplasm] + Zn2+ [cytoplasm]. Zinc-ABC transport (EC 3.A.1.15.-, 7.2.2.s), encoded by kb|g.236059.CDS.1348 and kb|g.236059.CDS.1349 and (kb|g.236059.CDS.1347 or kb|g.236059.CDS.1346).

Putrescine utilization pathways
- 2-Oxoglutarate + GABA <-> L-Glutamate + 4-Oxobutanoate in the cytoplasm. 4-Aminobutanoate:2-oxoglutarate aminotransferase (EC 2.6.1.19), encoded by kb|g.236059.CDS.479.

Folate Biosynthesis|Folate Biosynthesis (Phoenix Copy)|YgfZ|Methanopterin biosynthesis2|Pterin metabolism 3
- ATP + 6-hydroxymethyl dihydropterin <-> AMP + 2-Amino-4-hydroxy-6-hydroxymethyl-7-8-dihydropteridinediphosphate in the cytoplasm. ATP:2-amino-4-hydroxy-6-hydroxymethyl-7,8-dihydropteridine (EC 2.7.6.3), encoded by kb|g.236059.CDS.290.

Dehydrogenase complexes|TCA Cycle|Serine-glyoxylate cycle
- ATP + CoA + Succinate <-> ADP + Phosphate + Succinyl-CoA in the cytoplasm. Succinate:CoA ligase (ADP-forming) (EC 6.2.1.4, 6.2.1.5), encoded by kb|g.236059.CDS.377 and kb|g.236059.CDS.376.

Fructose utilization
- ATP + D-Fructose <-> ADP + D-fructose-6-phosphate in the cytoplasm. ATP:D-fructose 6-phosphotransferase (EC 2.7.1.1, 2.7.1.4), encoded by kb|g.236059.CDS.621 or kb|g.236059.CDS.1601.

Pentose phosphate pathway|YgfZ|De Novo Purine Biosynthesis
- ATP + ribose-5-phosphate <-> AMP + PRPP in the cytoplasm. ATP:D-ribose-5-phosphate pyrophosphotransferase (EC 2.7.6.1), encoded by kb|g.236059.CDS.1616.

Lipid A-Ara4N pathway ( Polymyxin resistance )|Streptococcal Hyaluronic Acid Capsule|Sucrose Metabolism|Teichuronic acid biosynthesis
- 2 NAD + H2O + UDP-glucose <-> 3 H+ + 2 NADH + UDPglucuronate in the cytoplasm. UDPglucose:NAD+ oxidoreductase (EC 1.1.1.22), encoded by kb|g.236059.CDS.312.

Glutamate dehydrogenases|Glutamine, Glutamate, Aspartate and Asparagine Biosynthesis
- NAD + H2O + L-Glutamate <-> H+ + NADH + NH3 + 2-Oxoglutarate in the cytoplasm. L-Glutamate:NAD+ oxidoreductase (deaminating) (EC 1.4.1.2, 1.4.1.3, 1.4.1.4), encoded by kb|g.236059.CDS.1190.

Folate Biosynthesis|Folate Biosynthesis (Phoenix Copy)
- H2O + dUMP -> H+ + Phosphate + Deoxyuridine in the cytoplasm. 5'-nucleotidase (dUMP) (EC 3.1.3.5, 3.1.3.5), encoded by kb|g.236059.CDS.952.

Methionine Biosynthesis
- ATP + L-Methionine + H2O -> Phosphate + PPi + S-Adenosyl-L-methionine in the cytoplasm. ATP:L-methione S-adenosyltransferase (EC 2.5.1.6), encoded by kb|g.236059.CDS.690.

De Novo Pyrimidine Synthesis|Macromolecular synthesis operon
- 2 ATP + H2O + H2CO3 + L-Glutamine -> 2 ADP + H+ + Phosphate + L-Glutamate + Carbamoylphosphate in the cytoplasm. Carbon-dioxide:L-glutamine amido-ligase (ADP-forming, (EC 6.3.5.5), encoded by kb|g.236059.CDS.669 and kb|g.236059.CDS.668.

Glu-tRNA(Gln) transamidation|tRNA aminoacylation|Heme and Siroheme Biosynthesis
- ATP + H+ + L-Glutamate + tRNA-Glu -> AMP + PPi + L-Glutamyl-tRNA-Glu in the cytoplasm. L-Glutamate:tRNA(Glu) ligase (AMP-forming) (EC 6.1.1.17, 6.1.1.24), encoded by kb|g.236059.CDS.1045.

Photorespiration (oxidative C2 cycle)|2-phosphoglycolate salvage|Glycolate, glyoxylate interconversions
- H2O + 2-Phosphoglycolate -> H+ + Phosphate + Glycolate in the cytoplasm. 2-Phosphoglycolate phosphohydrolase (EC 3.1.3.18), encoded by kb|g.236059.CDS.1423.

Chorismate Synthesis|Phenylalanine synthesis
- Chorismate -> Prephenate in the cytoplasm. Chorismate pyruvatemutase (EC 5.4.99.5), encoded by kb|g.236059.CDS.1533.

Biogenesis of c-type cytochromes|Experimental tye|Heme and Siroheme Biosynthesis
- Fe2+ + Protoporphyrin <-> 2 H+ + Heme in the cytoplasm. Protoporphyrin ferro-lyase (EC 4.99.1.1), encoded by kb|g.236059.CDS.454.

Propionyl-CoA to Succinyl-CoA Module|Serine-glyoxylate cycle
- L-methylmalonyl-CoA <-> Succinyl-CoA in the cytoplasm. (R)-2-Methyl-3-oxopropanoyl-CoA CoA-carbonylmutase (EC 5.4.99.2), encoded by kb|g.236059.CDS.306.

Folate Biosynthesis|Folate Biosynthesis (Phoenix Copy)|Chorismate: Intermediate for synthesis of PAPA antibiotics, PABA, anthranilate, 3-hydroxyanthranilate and more.|Tryptophan synthesis
- L-Glutamine + Chorismate <-> L-Glutamate + ADC in the cytoplasm. chorismate:L-glutamine aminotransferase (EC 2.6.1.85), encoded by kb|g.236059.CDS.913 or kb|g.236059.CDS.913.

Cryptic ferrous iron transporter EfeUOB
- fe3 [extracellular] -> fe3 [cytoplasm]. FE3t4, encoded by unknown gene and kb|g.236059.CDS.658.

Transport of Nickel and Cobalt
- ATP [cytoplasm] + H2O [cytoplasm] + Ni2+ [extracellular] -> ADP [cytoplasm] + H+ [cytoplasm] + Phosphate [cytoplasm] + Ni2+ [cytoplasm]. Nickel-ABC transport (EC 3.6.3.24, 7.2.2.i), encoded by kb|g.236059.CDS.1433.

HMG CoA Synthesis
- ATP + CoA + H+ + Palmitate -> AMP + PPi + Palmitoyl-CoA in the cytoplasm. Palmitate:CoA ligase (AMP-forming) (EC 6.2.1.3), encoded by kb|g.236059.CDS.1304.

Ubiquinone Biosynthesis
- H+ + NADPH + O2 + 2-Octaprenylphenol -> H2O + NADP + 2-Octaprenyl-6-hydroxyphenol in the cytoplasm. rxn03394 (EC 1.14.13.-), encoded by kb|g.236059.CDS.348.

Histidine Biosynthesis|Purine conversions
- L-Aspartate + GTP + IMP -> 2 H+ + Phosphate + GDP + Adenylosuccinate in the cytoplasm. IMP:L-aspartate ligase (GDP-forming) (EC 6.3.4.4), encoded by kb|g.236059.CDS.234.

Methionine Biosynthesis|Methionine Degradation
- H2O + S-Adenosyl-homocysteine <-> Homocysteine + Adenosine in the cytoplasm. S-Adenosyl-L-homocysteine hydrolase (EC 3.3.1.1), encoded by kb|g.236059.CDS.1003.

Leucine Degradation and HMG-CoA Metabolism|Archaeal lipids|Mevalonate Branch of Isoprenoid Biosynthesis|Ketoisovalerate oxidoreductase|Isoprenoid Biosynthesis
- CoA + H+ + HMG-CoA -> Acetyl-CoA + H2O + Acetoacetyl-CoA in the cytoplasm. (S)-3-Hydroxy-3-methylglutaryl-CoA acetoacetyl-CoA-lyase (EC 2.3.3.10, 4.1.3.5), encoded by kb|g.236059.CDS.209.

Inorganic Sulfur Assimilation
- H+ [extracellular] + Sulfate [extracellular] <-> H+ [cytoplasm] + Sulfate [cytoplasm]. sulfate transport in via proton symport (EC 2.A.53.-.-), encoded by kb|g.236059.CDS.1735.

Lysine Biosynthesis DAP Pathway|Threonine and Homoserine Biosynthesis
- ATP + H+ + L-Aspartate <-> ADP + 4-Phospho-L-aspartate in the cytoplasm. ATP:L-aspartate 4-phosphotransferase (EC 2.7.2.4), encoded by kb|g.236059.CDS.271.
- Phosphate + NADP + L-Aspartate4-semialdehyde -> NADPH + 4-Phospho-L-aspartate in the cytoplasm. L-Aspartate-4-semialdehyde:NADP+ oxidoreductase (phosphorylating) (EC 1.2.1.11), encoded by kb|g.236059.CDS.270.

Anaerobic benzoate metabolism|Butanol Biosynthesis|Acetone Butanol Ethanol Synthesis|Acetyl-CoA fermentation to Butyrate|Polyhydroxybutyrate metabolism
- NADP + (S)-3-Hydroxybutyryl-CoA <-> H+ + NADPH + Acetoacetyl-CoA in the cytoplasm. (S)-3-Hydroxybutanoyl-CoA:NADP+ oxidoreductase (EC 1.1.1.157), encoded by kb|g.236059.CDS.338.

Calvin-Benson cycle|Pentose phosphate pathway|D-ribose utilization|Dihydroxyacetone kinases
- ribose-5-phosphate <-> D-Ribulose5-phosphate in the cytoplasm. D-Ribose-5-phosphate ketol-isomerase (EC 5.3.1.6), encoded by kb|g.236059.CDS.1253.

Deoxyribose and Deoxynucleoside Catabolism|pyrimidine conversions
- H+ + Phosphate + Uridine <-> Uracil + Ribose 1-phosphate in the cytoplasm. Uridine:orthophosphate ribosyltransferase (EC 2.4.2.2, 2.4.2.3), encoded by kb|g.236059.CDS.961.

Inorganic Sulfur Assimilation|Sulfate assimilation|O-Methyl Phosphoramidate Capsule Modification in Campylobacter|Cysteine Biosynthesis
- ATP + APS <-> ADP + 3-phosphoadenylylsulfate in the cytoplasm. ATP:adenylylsulfate 3'-phosphotransferase (EC 2.7.1.25), encoded by kb|g.236059.CDS.1337.

De Novo Purine Biosynthesis|Glutathione-regulated potassium-efflux system and associated functions
- 10-Formyltetrahydrofolate + GAR <-> H+ + Tetrahydrofolate + N-Formyl-GAR in the cytoplasm. 10-Formyltetrahydrofolate:5'-phosphoribosylglycinamide (EC 2.1.2.2), encoded by kb|g.236059.CDS.375.

Sodium Hydrogen Antiporter
- H+ [cytoplasm] + Na+ [extracellular] <-> H+ [extracellular] + Na+ [cytoplasm]. Proton sodium antiport, encoded by kb|g.236059.CDS.1103.

Glycerate metabolism|Glycolysis and Gluconeogenesis, including Archaeal enzymes|Pyruvate metabolism I: anaplerotic reactions, PEP|Glycolysis and Gluconeogenesis|Fermentations: Mixed acid|Entner-Doudoroff Pathway
- ATP + Pyruvate <-> ADP + Phosphoenolpyruvate in the cytoplasm. ATP:pyruvate O2-phosphotransferase (EC 2.7.1.40), encoded by kb|g.236059.CDS.1302.

Glycine and Serine Utilization|Glycine cleavage system|Photorespiration (oxidative C2 cycle)|YgfZ
- S-Aminomethyldihydrolipoylprotein + Tetrahydrofolate -> NH3 + 5-10-Methylenetetrahydrofolate + Dihydrolipolprotein in the cytoplasm. S-aminomethyldihydrolipoylprotein:(6S)-tetrahydrofolate (EC 2.1.2.10), encoded by kb|g.236059.CDS.587 and kb|g.236059.CDS.601.

Thioredoxin-disulfide reductase|Glycine reductase, sarcosine reductase and betaine reductase|pyrimidine conversions|Wyeosine-MimG Biosynthesis
- H+ + NADPH + trdox <-> NADP + trdrd in the cytoplasm. TRDR (EC 1.6.4.5, 1.8.1.9), encoded by kb|g.236059.CDS.1685.

Polyamine Metabolism|Putrescine utilization pathways
- NAD + H2O + 4-Aminobutanal -> 2 H+ + NADH + GABA in the cytoplasm. 4-aminobutanal:NAD+ 1-oxidoreductase (EC 1.2.1.19, 1.2.1.3), encoded by kb|g.236059.CDS.713 or (kb|g.236059.CDS.481 or kb|g.236059.CDS.200 or kb|g.236059.CDS.1260 or kb|g.236059.CDS.999).

Histidine Degradation
- L-Histidine -> NH3 + Urocanate in the cytoplasm. L-Histidine ammonia-lyase (EC 4.3.1.3), encoded by kb|g.236059.CDS.1025.

Peptide methionine sulfoxide reductase
- L-Methionine + H2O + trdox <-> trdrd + L-Methionine S-oxide in the cytoplasm. L-methionine:oxidized-thioredoxin S-oxidoreductase (EC 1.8.4.13, 1.8.4.14), encoded by kb|g.236059.CDS.1105.
- H2O + trdox + Peptide-L-methionine <-> trdrd + Peptide-L-methionine (R)-S-oxide in the cytoplasm. peptide-methionine:thioredoxin-disulfide S-oxidoreductase (EC 1.8.4.12), encoded by kb|g.236059.CDS.1505.

Biotin biosynthesis
- S-Adenosyl-L-methionine + 8-Amino-7-oxononanoate <-> S-Adenosyl-4-methylthio-2-oxobutanoate + 7-8-Diaminononanoate in the cytoplasm. S-Adenosyl-L-methionine:8-amino-7-oxononanoate aminotransferase (EC 2.6.1.62), encoded by kb|g.236059.CDS.346.

Protocatechuate branch of beta-ketoadipate pathway|Chloroaromatic degradation pathway|Catechol branch of beta-ketoadipate pathway
- H2O + 3-oxoadipate-enol-lactone -> H+ + 3-Oxoadipate in the cytoplasm. 4-Carboxymethylbut-3-en-4-olide enol-lactonohydrolase (EC 3.1.1.24), encoded by kb|g.236059.CDS.1422.

Arginine Deiminase Pathway|Arginine Biosynthesis extended|Arginine Biosynthesis|Arginine and Ornithine Degradation
- Carbamoylphosphate + Ornithine -> 2 H+ + Phosphate + Citrulline in the cytoplasm. Carbamoyl-phosphate:L-ornithine carbamoyltransferase (EC 2.1.3.3), encoded by kb|g.236059.CDS.1220.

Choline Transport|Choline and Betaine Uptake and Betaine Biosynthesis
- H2O + Choline sulfate -> H+ + Sulfate + Choline in the cytoplasm. Choline sulfate sulfohydrolase (EC 3.1.6.6), encoded by kb|g.236059.CDS.1520.

Glycolysis and Gluconeogenesis, including Archaeal enzymes|Calvin-Benson cycle|YgfZ|Glycolysis and Gluconeogenesis|Entner-Doudoroff Pathway
- ATP + H+ + 3-Phosphoglycerate <-> ADP + 1,3-Bisphospho-D-glycerate in the cytoplasm. ATP:3-phospho-D-glycerate 1-phosphotransferase (EC 2.7.2.3), encoded by kb|g.236059.CDS.639.

Glycolysis and Gluconeogenesis, including Archaeal enzymes|Calvin-Benson cycle|MLST|Dihydroxyacetone kinases|Glycolysis and Gluconeogenesis
- Glyceraldehyde3-phosphate <-> Glycerone-phosphate in the cytoplasm. D-Glyceraldehyde-3-phosphate ketol-isomerase (EC 5.3.1.1), encoded by kb|g.236059.CDS.640.

Formate hydrogenase
- 2 H+ [cytoplasm] + Ubiquinone-8 [cytoplasm] + H2 [cytoplasm] -> 2 H+ [extracellular] + Ubiquinol-8 [cytoplasm]. hydrogenase (ubiquinone-8: 2 protons) (EC 1.18.99.1), encoded by kb|g.236059.CDS.1484 and unknown genes.

Glycine and Serine Utilization|Serine Biosynthesis
- H2O + phosphoserine -> H+ + Phosphate + L-Serine in the cytoplasm. L-O-Phosphoserine phosphohydrolase (EC 3.1.3.3), encoded by kb|g.236059.CDS.832.

HPr catabolite repression system
- H2O + PPi -> 2 H+ + 2 Phosphate in the cytoplasm. Pyrophosphate phosphohydrolase (EC 3.6.1.1), encoded by kb|g.236059.CDS.1675.

dTDP-rhamnose synthesis|Rhamnose containing glycans|linker unit-arabinogalactan synthesis
- NADP + dTDP-rhamnose <-> H+ + NADPH + dTDP-4-oxo-L-rhamnose in the cytoplasm. dTDP-6-deoxy-L-mannose:NADP+ 4-oxidoreductase (EC 1.1.1.133), encoded by kb|g.236059.CDS.311.

Propionyl-CoA to Succinyl-CoA Module
- L-methylmalonyl-CoA <-> D-methylmalonyl-CoA in the cytoplasm. (R)-2-Methyl-3-oxopropanoyl-CoA 2-epimerase (EC 5.1.99.1), encoded by kb|g.236059.CDS.1626.